PR_BF_Cellulose (itsamit/BovineGut): Aminobenzoate degradation
Organism: an organism or community that the file does not name
5 reactions and 6 genes.
The model file names no subsystems; reactions are grouped by the subsystem or pathway that their identifiers have in BiGG, VMH, KEGG or MetaCyc, so a group may be only a fragment of its pathway.

reaction | equation | compartment | EC | gene rule | PMID
rxn07622 | Dihydrophloroglucinol + H2O ⇌ 3-Hydroxy-5-oxohexanoate + H+ | c0bf | 3.7.1.- | fig|6666666.1032887.peg.2174 | -
4 hydroxybenzoate carboxy lyase phenol forming | 4-Hydroxybenzoate + H+ ⇌ Phenol + CO2 | c0bf | 4.1.1.61 | fig|6666666.1032887.peg.669 | -
rxn07622 | Dihydrophloroglucinol + H2O ⇌ 3-Hydroxy-5-oxohexanoate + H+ | c0pr | 3.7.1.- | fig|6666666.670881.peg.1149 | -
4-Nitrophenyl phosphate phosphohydrolase | 4-Nitrophenyl phosphate + H2O → PNP + Phosphate | c0pr | 3.1.3.1, 3.1.3.2, 3.1.3.41 | fig|6666666.670881.peg.901 or fig|6666666.670881.peg.1812 | -
4 hydroxybenzoate carboxy lyase phenol forming | 4-Hydroxybenzoate + H+ ⇌ Phenol + CO2 | c0pr | 4.1.1.61 | fig|6666666.670881.peg.1997 | -

Genes: fig|6666666.1032887.peg.2174, fig|6666666.1032887.peg.669, fig|6666666.670881.peg.1149, fig|6666666.670881.peg.901, fig|6666666.670881.peg.1812, fig|6666666.670881.peg.1997